Path2Models BMID000000141183: Biosynthesis of unsaturated fatty acids
Organism: Francisella sp. (strain TX077308)
9 reactions and 13 genes.
The model assigns no subsystems; reactions are grouped by the KEGG pathway of their KEGG reaction, so a group may be only a fragment of its pathway. Arrows are two-way because the pipeline did not curate directions.

1. R07765 (MNXR1839_i), EC 1.3.1.93
   H(+) + NADH(2-) + (2E)-Octadecenoyl-[acp] ⇌ Octadecanoyl-[acyl-carrier protein] + NAD(+)  (intracellular)
   Genes: F7308_1102
   KEGG R07765

2. Acyl-[acyl-carrier-protein],hydrogen-donor:oxygen oxidoreductase (MNXR59480_i), EC 1.14.19.2
   Oleoyl-[acyl-carrier protein] + 2 H2O + an oxidized electron acceptor ⇌ Octadecanoyl-[acyl-carrier protein] + AH2 + dioxygen  (intracellular)
   Genes: F7308_0647 or F7308_0810
   KEGG R03370

3. steroyl-CoA,hydrogen-donor:oxygen oxidoreductase (MNXR14994_i), EC 1.14.19.1
   2 H(+) + 2 ferrocytochrome b5 + stearoyl-CoA(4-) + dioxygen ⇌ 2 ferricytochrome b5 + 2 H2O + oleoyl-CoA(4-)  (intracellular)
   Genes: F7308_0647 or F7308_0810 or MetaCyc_GHZ6_663_MONOMER or MetaCyc_GHZ6_830_MONOMER
   KEGG R02222

4. R07764 (MNXR148_i), EC 4.2.1.134
   H2O + (2E)-Octadecenoyl-[acp] ⇌ 3-Hydroxyoctadecanoyl-[acp]  (intracellular)
   Genes: F7308_0795
   KEGG R07764

5. R07763 (MNXR192_i), EC 1.1.1.100
   H(+) + 3-Oxostearoyl-[acp] + NADPH ⇌ 3-Hydroxyoctadecanoyl-[acp] + NADP(+)  (intracellular)
   Genes: F7308_0689 or F7308_0987
   KEGG R07763

6. R07759 (MNXR60504_i), EC 1.1.1.-, 1.1.1.211, 1.1.1.330
   H(+) + 3-oxooctadecanoyl-CoA(4-) + NADPH ⇌ 3-hydroxyoctadecanoyl-CoA(4-) + NADP(+)  (intracellular)
   Genes: F7308_0689 or F7308_0987
   KEGG R07759

7. R07762 (MNXR36453_i), EC 2.3.1.179, 2.3.1.199, 2.3.1.41
   CO(2) + 3-Oxostearoyl-[acp] + holo-[acyl-carrier protein] ⇌ carboxyacetyl-[acyl-carrier protein] + palmitoyl-[acyl-carrier protein]  (intracellular)
   Genes: F7308_0690 or F7308_0985 or F7308_0687
   KEGG R07762

8. Palmitoyl-CoA hydrolase (MNXR1988_i), EC 3.1.2.2, 3.1.2.22
   H2O + palmitoyl-CoA ⇌ H(+) + palmitate + CoA  (intracellular)
   Genes: F7308_0835 or F7308_1052
   KEGG R01274

9. Stearoyl-CoA hydrolase (MNXR1990_i), EC 3.1.2.2, 3.1.2.20
   H2O + stearoyl-CoA(4-) ⇌ H(+) + CoA + stearate  (intracellular)
   KEGG R08174